Propanoate metabolism in Streptococcus agalactiae MRI Z1 205
Subsystem of AGORA2 Streptococcus agalactiae MRI Z1 205, a genome-scale metabolic model of Streptococcus agalactiae MRI Z1 205, version 2.01. It holds 10 reactions and 18 genes.

1. 2-Hydroxybutyrate:NAD+ Oxidoreductase (2HBO), EC 1.1.1.27
   2-Hydroxybutyrate + NAD+ <-> 2-Oxobutanoate + H+ + NADH  (cytosol)
   Genes: SAG0118_RS0105000 or SAG0118_RS0104355 or QOR44_RS04470 [WP_000127487.1] or WP_000197060.1

2. 2-Oxobutanoate formate lyase (OBTFL), EC 2.3.1.54
   2-Oxobutanoate + CoA -> Formate + Propanoyl-CoA  (cytosol)
   Genes: SAG0118_RS0102900 or SAG0118_RS0110725

3. Propanoyl-CoA:acetyl-CoA C-acyltransferase (PPCOACAT)
   choloyl-CoA(4-) + Propanoyl-CoA <-> 3alpha,7alpha,12alpha-trihydroxy-24-oxo-5beta-cholestan-26-oyl-CoA(4-) + CoA  (cytosol)
   Genes: WP_000136506.1

4. Phosphate acetyltransferase (PTA2), EC 2.3.1.8
   phosphate + Propanoyl-CoA -> CoA + Propanoyl phosphate  (cytosol)
   Genes: SAG0118_RS0109570 or WP_032455382.1

5. Propionate kinase (PPAKr), EC 2.7.2.1
   ADP + Propanoyl phosphate <-> ATP + Propionate  (cytosol)
   Genes: WP_000047534.1 or SAG0118_RS0103825

6. S 2 Methyl 3 oxopropanoyl CoA pyruvate carboxyltransferase (PYRCT)
   (S)-methylmalonyl-CoA(5-) + Pyruvate <-> Oxaloacetate + Propanoyl-CoA  (cytosol)
   Genes: QOR44_RS05235 [WP_001016471.1] or SAG0118_RS0109790

7. Malonyl CoA pyruvate carboxytransferase (MALCOAPYRCT)
   Malonyl-CoA + Pyruvate <-> Acetyl-CoA + Oxaloacetate  (cytosol)
   Genes: QOR44_RS05235 [WP_001016471.1] or SAG0118_RS0109790

8. Acetoacetyl Coenzyme A:Acetate Coa-Transferase (AACOAT), EC 6.2.1.16
   Acetoacetate + ATP + CoA -> Acetoacetyl-CoA + AMP + Diphosphate  (cytosol)
   Genes: (WP_000894040.1 or SAG0118_RS0101725) and unknown gene

9. ATP:branched-chain-fatty-acid 1-phosphotransferase (BFAPT)
   ATP + H+ + Isobutyrate, 2-Methylpropanoate <-> 2-Methylpropanoyl phosphate + ADP  (cytosol)
   Genes: QOR44_RS01920 [WP_000869695.1]

10. 3-Oxopropanoate:NADP+ oxidoreductase (decarboxylating, CoA-acetylating) (MMSAD5)
   CoA + 3-oxopropanoate + NADP+ <-> H+ + Malonyl-CoA + NADPH  (cytosol)
   Genes: WP_000542448.1 or SAG0118_RS0109755

Genes: SAG0118_RS0105000, SAG0118_RS0104355, QOR44_RS04470, WP_000197060.1, WP_000894040.1, SAG0118_RS0101725, QOR44_RS01920, QOR44_RS05235, SAG0118_RS0109790, WP_000542448.1, SAG0118_RS0109755, SAG0118_RS0102900, SAG0118_RS0110725, WP_000047534.1, SAG0118_RS0103825, WP_000136506.1, SAG0118_RS0109570, WP_032455382.1